A KEGG organism pathway
Organism: Escherichia coli APEC O78 (APEC) (Prokaryotes > Bacteria > Enterobacteria > Escherichia)
Projected from a reference pathway through KEGG orthologs, so not all of it need apply to this organism.

[Reaction sequence 1]
(1) L-Valine <=> 3-Methyl-2-oxobutanoic acid. L-Valine + 2-Oxoglutarate <=> 3-Methyl-2-oxobutanoic acid + L-Glutamate (R01214, EC 2.6.1.42). Catalysed by branched-chain amino acid aminotransferase: APECO78_22695.
(2) 3-Methyl-2-oxobutanoic acid => 2-Dehydropantoate. 5,10-Methylenetetrahydrofolate + 3-Methyl-2-oxobutanoic acid + H2O <=> Tetrahydrofolate + 2-Dehydropantoate (R01226, EC 2.1.2.11). Catalysed by 3-methyl-2-oxobutanoate hydroxymethyltransferase: panB (APECO78_04110).
(3) 2-Dehydropantoate <=> (R)-Pantoate. (R)-Pantoate + NADP+ <=> 2-Dehydropantoate + NADPH + H+ (R02472, EC 1.1.1.169). Catalysed by 2-dehydropantoate 2-reductase: APECO78_05635.
(4) New starting compound: L-Aspartate => beta-Alanine. L-Aspartate <=> beta-Alanine + CO2 (R00489, EC 4.1.1.11). Catalysed by aspartate 1-decarboxylase: APECO78_04095.
(5) (R)-Pantoate + beta-Alanine => Pantothenate. ATP + (R)-Pantoate + beta-Alanine <=> AMP + Diphosphate + Pantothenate (R02473, EC 6.3.2.1). Catalysed by pantoate--beta-alanine ligase: panC (APECO78_04105).

[Reaction sequence 2]
(1) Pantothenate => D-4'-Phosphopantothenate. ATP + Pantothenate <=> ADP + D-4'-Phosphopantothenate (R03018, EC 2.7.1.33). Catalysed by type I pantothenate kinase: APECO78_00650.
(2) D-4'-Phosphopantothenate => (R)-4'-Phosphopantothenoyl-L-cysteine. CTP + D-4'-Phosphopantothenate + L-Cysteine <=> CMP + Diphosphate + (R)-4'-Phosphopantothenoyl-L-cysteine (R04231, EC 6.3.2.5). Catalysed by phosphopantothenoylcysteine decarboxylase / phosphopantothenate---cysteine ligase: APECO78_22025.
(3) (R)-4'-Phosphopantothenoyl-L-cysteine => Pantetheine 4'-phosphate. (R)-4'-Phosphopantothenoyl-L-cysteine <=> Pantetheine 4'-phosphate + CO2 (R03269, EC 4.1.1.36). Catalysed by phosphopantothenoylcysteine decarboxylase / phosphopantothenate---cysteine ligase: APECO78_22025.
(4) Pantetheine 4'-phosphate <=> Dephospho-CoA. ATP + Pantetheine 4'-phosphate <=> Diphosphate + Dephospho-CoA (R03035, EC 2.7.7.3). Catalysed by pantetheine-phosphate adenylyltransferase: APECO78_22000.
(5) Dephospho-CoA => CoA. ATP + Dephospho-CoA <=> ADP + CoA (R00130, EC 2.7.1.24). Catalysed by dephospho-CoA kinase: APECO78_03960.

[Further reactions]
Pantetheine 4'-phosphate <=> Dephospho-CoA. Dephospho-CoA + H2O <=> Pantetheine 4'-phosphate + AMP (R03036, EC 3.6.1.9). Catalysed by nucleoside triphosphate diphosphatase: mazG (APECO78_17520).
CoA + Apo-[acyl-carrier protein] => Acyl-carrier protein + Adenosine 3',5'-bisphosphate. CoA + Apo-[acyl-carrier protein] <=> Adenosine 3',5'-bisphosphate + Acyl-carrier protein (R01625, EC 2.7.8.7, 2.7.8.-). Catalysed by holo-[acyl-carrier protein] synthase: APECO78_16550; 4'-phosphopantetheinyl transferase: APECO78_21165.
Acyl-carrier protein => Pantetheine 4'-phosphate + Apo-[acyl-carrier protein]. Acyl-carrier protein + H2O <=> Pantetheine 4'-phosphate + Apo-[acyl-carrier protein] (R01623, EC 3.1.4.14). Catalysed by acyl carrier protein phosphodiesterase: APECO78_05525.
Pyruvate => (S)-2-Acetolactate. (S)-2-Acetolactate + CO2 <=> 2 Pyruvate (R00226, EC 2.2.1.6). Catalysed by acetolactate synthase I/II/III large subunit: APECO78_03840, APECO78_22210, APECO78_22685; acetolactate synthase I/III small subunit: ilvH (APECO78_03845), APECO78_22205; acetolactate synthase II small subunit: APECO78_22690.
(S)-2-Acetolactate => (R)-2,3-Dihydroxy-3-methylbutanoate. (R)-2,3-Dihydroxy-3-methylbutanoate + NADP+ <=> (S)-2-Acetolactate + NADPH + H+ (R04439, EC 1.1.1.86). Catalysed by ketol-acid reductoisomerase: APECO78_22715.
(R)-2,3-Dihydroxy-3-methylbutanoate => 3-Methyl-2-oxobutanoic acid. (R)-2,3-Dihydroxy-3-methylbutanoate <=> 3-Methyl-2-oxobutanoic acid + H2O (R04441, EC 4.2.1.9). Catalysed by dihydroxy-acid dehydratase: APECO78_22700.
5,6-Dihydrouracil <=> Uracil. 5,6-Dihydrouracil + NAD+ <=> Uracil + NADH + H+ (R00977, EC 1.3.1.1). Catalysed by dihydropyrimidine dehydrogenase (NAD+) subunit PreT: APECO78_14445; dihydropyrimidine dehydrogenase (NAD+) subunit PreA: APECO78_14450.
5,6-Dihydrouracil => 3-Ureidopropionate. 5,6-Dihydrouracil + H2O <=> 3-Ureidopropionate (R02269, EC 3.5.2.2). Catalysed by dihydropyrimidinase: APECO78_18080.
Pantetheine => Pantetheine 4'-phosphate. ATP + Pantetheine <=> ADP + Pantetheine 4'-phosphate (R02971, EC 2.7.1.33). Catalysed by type I pantothenate kinase: APECO78_00650.
N-((R)-Pantothenoyl)-L-cysteine => (R)-4'-Phosphopantothenoyl-L-cysteine. ATP + N-((R)-Pantothenoyl)-L-cysteine <=> ADP + (R)-4'-Phosphopantothenoyl-L-cysteine (R04391, EC 2.7.1.33). Catalysed by type I pantothenate kinase: APECO78_00650.

The pathway described above: Pantothenate and CoA biosynthesis - Escherichia coli APEC O78 (APEC)
KEGG pathway ecoa00770
Class: Metabolism > Metabolism of cofactors and vitamins

[Modules complete in this genome]
Valine/isoleucine biosynthesis, pyruvate => valine / 2-oxobutanoate => isoleucine (M00019)
Pantothenate biosynthesis, valine/L-aspartate => pantothenate (M00119)
Coenzyme A biosynthesis, pantothenate => CoA (M00120)
